One subsystem of Lactobacillus sakei strain RI-516 (Tjmoutinho/Lactobacillus), a genome-scale metabolic model of Latilactobacillus sakei: 6 reactions and 1 gene.
The model file names no subsystems; reactions are grouped by the subsystem or pathway that their identifiers have in BiGG, VMH, KEGG or MetaCyc, so a group may be only a fragment of its pathway.

1. Hexanoyl-CoA:acetyl-CoA C-acyltransferase, EC 2.3.1.16
   Acetyl-CoA + Hexanoyl-CoA ⇌ CoA + 3-Oxooctanoyl-CoA  (cytosol)
   Genes: 1599__SBML_DOTCSBML_DOT__peg_._112

2. Octanoyl-CoA:acetyl-CoA C-acyltransferase, EC 2.3.1.16
   Acetyl-CoA + Octanoyl-CoA ⇌ CoA + 3-Oxodecanoyl-CoA  (cytosol)
   Genes: 1599__SBML_DOTCSBML_DOT__peg_._112

3. myristoyl-CoA:acetylCoA C-myristoyltransferase, EC 2.3.1.155, 2.3.1.16
   Acetyl-CoA + Myristoyl-CoA ⇌ CoA + 3-Oxopalmitoyl-CoA  (cytosol)
   Genes: 1599__SBML_DOTCSBML_DOT__peg_._112

4. Decanoyl-CoA:acetyl-CoA C-acyltransferase, EC 2.3.1.16
   Acetyl-CoA + Decanoyl-CoA ⇌ CoA + 3-Oxododecanoyl-CoA  (cytosol)
   Genes: 1599__SBML_DOTCSBML_DOT__peg_._112

5. butanoyl-CoA:acetyl-CoA C-butanoyltransferase, EC 2.3.1.16, 2.3.1.9
   Acetyl-CoA + Butyryl-CoA ⇌ CoA + 3-Oxohexanoyl-CoA  (cytosol)
   Genes: 1599__SBML_DOTCSBML_DOT__peg_._112 or 1599__SBML_DOTCSBML_DOT__peg_._112

6. Lauroyl-CoA:acetyl-CoA C-acyltransferase, EC 2.3.1.16
   Acetyl-CoA + Lauroyl-CoA ⇌ CoA + 3-Oxotetradecanoyl-CoA  (cytosol)
   Genes: 1599__SBML_DOTCSBML_DOT__peg_._112

Subsystem: Fatty acid elongation